Xenobiotics metabolism in Lactobacillus salivarius CECT 5713
Subsystem of AGORA2 Lactobacillus salivarius CECT 5713, a genome-scale metabolic model of Lactobacillus salivarius CECT 5713, version 2.01. It holds 26 reactions and 19 genes.
Reactions are grouped by the subsystem they have in other AGORA2 strains.

1. alcophosphamide:NAD+ oxidoreductase (APOR)
   Aldophosphamide + H+ + NADH ⇌ Alcophosphamide + NAD+  (cytoplasm)
   Genes: HN6_RS07460 or HN6_RS10995 or HN6_RS10670 or HN6_RS09795

2. 2-carboxybenzaldehyde dehydrogenase (CBZALDDH)
   H2O + NAD+ + o-Formylbenzoic acid ⇌ 2 H+ + NADH + Phthalate  (cytoplasm)
   Genes: asd [WP_003699652.1] or HN6_RS01690

3. cyclohexanol:NAD+ oxidoreductase (CHXNLOR)
   Cyclohexanone + H+ + NADH ⇌ Cyclohexanol + NAD+  (cytoplasm)
   Genes: WP_003699301.1

4. cis-3-Chloro-2-propene-1-ol:NAD+ oxidoreductase (CLPOR)
   cis-3-Chloro-2-propene-1-ol + NAD+ ⇌ cis-3-Chloroallyl aldehyde + H+ + NADH  (cytoplasm)
   Genes: HN6_RS07460 or HN6_RS09795 or HN6_RS10995 or HN6_RS10670

5. Cyromazine hydrolase (CMZNH)
   Cyclopropylmelamine + H2O + H+ ⇌ N-Cyclopropylammeline + Ammonium  (cytoplasm)
   Genes: HN6_RS03745

6. N-Cyclopropylammeline Hydrolase (CPAMLNH)
   N-Cyclopropylammeline + H2O + H+ ⇌ N-Cyclopropylammelide + Ammonium  (cytoplasm)
   Genes: HN6_RS03745

7. N-Cyclopropylammelide Hydrolase (CPALDH)
   N-Cyclopropylammelide + H2O + H+ ⇌ Cyanuric acid + Cyclopropylamine  (cytoplasm)
   Genes: HN6_RS03745

8. Cephalosporin-C acetylhdrolase (CSPRNAH)
   Cephalosporin C + H2O ⇌ Acetate + Deacetylcephalosporin C + H+  (cytoplasm)
   Genes: WP_011476453.1

9. 5-deoxy-5-fluorocytidine aminohydrolase (DOFCAH)
   5-Deoxy-5-fluorocytidine + H2O + H+ ⇌ 5-Deoxy-5-fluorouridine + Ammonium  (cytoplasm)
   Genes: HN6_RS02995

10. formaldehyde:NAD+ oxidoreductase (mycothiol-formylating) (FALDOR)
   formaldehyde + Mycothiol + NAD+ ⇌ H+ + NADH + S-Formylmycothiol  (cytoplasm)
   Genes: asd [WP_003699652.1] or HN6_RS01690

11. 5-fluorouridine monophosphate:diphosphate phospho-alpha-D-ribosyl-transferase (FUMNPRT)
   5-Fluorouracil + H+ + 5-Phospho-alpha-D-ribose 1-diphosphate ⇌ 5-Fluorouridine monophosphate + Diphosphate  (cytoplasm)
   Genes: WP_014568325.1 or HN6_RS03680

12. Trichloroethanol:NAD+ Oxidoreductase (HMR_7038), EC 1.1.1.1
   Chloral Hydrate + H+ + NADH → Trichloroethanol + H2O + NAD+  (cytoplasm)
   Genes: HN6_RS07460 or HN6_RS10995 or HN6_RS10670 or HN6_RS09795

13. 4-Hydroxymethylsalicylaldehyde: NAD+ Oxidoreductase (HMSALDOR)
   2-Hydroxy-4-hydroxymethyl-benzaldehyde + H2O + NAD+ ⇌ 4-Hydroxymethylsalicylate + 2 H+ + NADH  (cytoplasm)
   Genes: asd [WP_003699652.1] or HN6_RS01690

14. 1-Hydroxy-2-naphthaldehyde: NAD+ Oxidoreductase (HNALDOR)
   1-Hydroxy-2-naphthaldehyde + H2O + NAD+ ⇌ 1-Hydroxy-2-naphthoate + 2 H+ + NADH  (cytoplasm)
   Genes: asd [WP_003699652.1] or HN6_RS01690

15. 4-hydroxy-5-phenyltetrahydro-1,3-oxazin-2-one:NAD+ oxidoreductase (HPTHOOR)
   4-Hydroxy-5-phenyltetrahydro-1,3-oxazin-2-one + NAD+ ⇌ 5-Phenyl-1,3-oxazinane-2,4-dione + H+ + NADH  (cytoplasm)
   Genes: HN6_RS09795 or HN6_RS10670 or HN6_RS10995 or HN6_RS07460

16. 4-Methylbenzyl alcohol:NAD+ oxidoreductase (MBOHOR)
   4-Methylbenzyl alcohol + NAD+ ⇌ H+ + NADH + p-Formyltoluene  (cytoplasm)
   Genes: WP_003699301.1

17. ATP:5-methyldeoxycytidine-5-phosphate phosphotransferase (MDOCPPT)
   ATP + Deoxy-5-methylcytidylate ⇌ 5-Methyldeoxycytidine diphosphate + ADP  (cytoplasm)
   Genes: pyrH [WP_003703168.1]

18. 3-Methylsalicylaldehyde: NAD+ Oxidoreductase (MSALDOR)
   H2O + 2-Hydroxy-3-methylbenzaldehyde + NAD+ ⇌ 3-Methylsalicylate + 2 H+ + NADH  (cytoplasm)
   Genes: HN6_RS01690 or asd [WP_003699652.1]

19. 1-Naphthaldehyde: NAD+ Oxidoreductase (NPTHALDOR)
   1-Naphthaldehyde + H2O + NAD+ ⇌ alpha-Naphthoic acid + 2 H+ + NADH  (cytoplasm)
   Genes: HN6_RS01690 or asd [WP_003699652.1]

20. 2-Naphthaldehyde: NAD+ Oxidoreductase (NPTHLTOR)
   2-Naphthaldehyde + H2O + NAD+ ⇌ beta-Naphthoic acid + 2 H+ + NADH  (cytoplasm)
   Genes: HN6_RS01690 or asd [WP_003699652.1]

21. Phenylethylalcohol:NAD+ oxidoreductase (PEOHOR)
   NAD+ + Phenylethyl alcohol ⇌ H+ + NADH + phenylacetaldehyde  (cytoplasm)
   Genes: WP_003699301.1

22. 2-phenyl-1,3-propanediol monocarbamate:NAD+ oxidoreductase (PPDMCOR)
   2-Phenyl-1,3-propanediol monocarbamate + NAD+ ⇌ 3-Carbamoyl-2-phenylpropionaldehyde + H+ + NADH  (cytoplasm)
   Genes: HN6_RS10995 or HN6_RS10670 or HN6_RS09795 or HN6_RS07460

23. ATP:streptomycin 6-phosphotransferase (SMCNPT)
   ATP + Streptomycin ⇌ ADP + Streptomycin 6-phosphate  (cytoplasm)
   Genes: HN6_RS02895 or HN6_RS08720

24. trans-3-Chloro-2-propene-1-ol:NAD+ oxidoreductase (TCLPOR)
   NAD+ + trans-3-Chloro-2-propene-1-ol ⇌ H+ + NADH + trans-3-Chloroallyl aldehyde  (cytoplasm)
   Genes: HN6_RS10670 or HN6_RS10995 or HN6_RS09795 or HN6_RS07460

25. 6-thioinosine 5-monophosphate:NAD+ oxidoreductase (TIMNPOR)
   6-Thioinosine 5-monophosphate + H2O + NAD+ ⇌ 6-Thioxanthine 5-monophosphate + H+ + NADH  (cytoplasm)
   Genes: WP_003701273.1

26. ATP:viomycin O-phosphotransferase (VMCNPT)
   ATP + Viomycin ⇌ ADP + H+ + O-Phosphoviomycin  (cytoplasm)
   Genes: HN6_RS04830 or WP_014568348.1 or PTA89_RS06885 [WP_003705249.1]